A KEGG organism pathway
Organism: Streptococcus ruminantium (Prokaryotes > Bacteria > Bacilli > Streptococcus)
Genes are placed on KEGG's reference pathway by orthology. The organism may not use every step.

Reaction sequence 1
Step 1: Acetyl-[acyl-carrier protein] + Malonyl-[acyl-carrier protein] => Acetoacetyl-[acp]. Acetyl-[acyl-carrier protein] + Malonyl-[acyl-carrier protein] <=> Acetoacetyl-[acp] + CO2 + Acyl-carrier protein (R04355, EC 2.3.1.179). Catalysed by 3-oxoacyl-[acyl-carrier-protein] synthase II: SR187_8075.
Step 2: Acetoacetyl-[acp] => (3R)-3-Hydroxybutanoyl-[acyl-carrier protein]. (3R)-3-Hydroxybutanoyl-[acyl-carrier protein] + NADP+ <=> Acetoacetyl-[acp] + NADPH + H+ (R04533, EC 1.1.1.100). Catalysed by 3-oxoacyl-[acyl-carrier protein] reductase: SR187_2780, SR187_8080.
Step 3: (3R)-3-Hydroxybutanoyl-[acyl-carrier protein] => But-2-enoyl-[acyl-carrier protein]. (3R)-3-Hydroxybutanoyl-[acyl-carrier protein] <=> But-2-enoyl-[acyl-carrier protein] + H2O (R04428, EC 4.2.1.59). Catalysed by 3-hydroxyacyl-[acyl-carrier-protein] dehydratase: fabZ (SR187_8065).
Step 4: But-2-enoyl-[acyl-carrier protein] => Butyryl-[acp]. Butyryl-[acp] + NAD+ <=> But-2-enoyl-[acyl-carrier protein] + NADH + H+ (R04429, EC 1.3.1.9). Catalysed by enoyl-[acyl-carrier protein] reductase II: fabK (SR187_8090).
Step 5: Butyryl-[acp] + Malonyl-[acyl-carrier protein] => 3-Oxohexanoyl-[acp]. Butyryl-[acp] + Malonyl-[acyl-carrier protein] <=> 3-Oxohexanoyl-[acp] + CO2 + Acyl-carrier protein (R04952, EC 2.3.1.179). Catalysed by 3-oxoacyl-[acyl-carrier-protein] synthase II: SR187_8075.
Step 6: 3-Oxohexanoyl-[acp] => (3R)-3-Hydroxyhexanoyl-[acyl-carrier protein]. (3R)-3-Hydroxyhexanoyl-[acyl-carrier protein] + NADP+ <=> 3-Oxohexanoyl-[acp] + NADPH + H+ (R04953, EC 1.1.1.100). Catalysed by 3-oxoacyl-[acyl-carrier protein] reductase: SR187_2780, SR187_8080.
Step 7: (3R)-3-Hydroxyhexanoyl-[acyl-carrier protein] => trans-Hex-2-enoyl-[acp]. (3R)-3-Hydroxyhexanoyl-[acyl-carrier protein] <=> trans-Hex-2-enoyl-[acp] + H2O (R04954, EC 4.2.1.59). Catalysed by 3-hydroxyacyl-[acyl-carrier-protein] dehydratase: fabZ.
Step 8: trans-Hex-2-enoyl-[acp] => Hexanoyl-[acp]. Hexanoyl-[acp] + NAD+ <=> trans-Hex-2-enoyl-[acp] + NADH + H+ (R04955, EC 1.3.1.9). Catalysed by enoyl-[acyl-carrier protein] reductase II: fabK.
Step 9: Hexanoyl-[acp] + Malonyl-[acyl-carrier protein] => 3-Oxooctanoyl-[acp]. Hexanoyl-[acp] + Malonyl-[acyl-carrier protein] <=> 3-Oxooctanoyl-[acp] + CO2 + Acyl-carrier protein (R04957, EC 2.3.1.179). Catalysed by 3-oxoacyl-[acyl-carrier-protein] synthase II: SR187_8075.
Step 10: 3-Oxooctanoyl-[acp] => (3R)-3-Hydroxyoctanoyl-[acyl-carrier protein]. (3R)-3-Hydroxyoctanoyl-[acyl-carrier protein] + NADP+ <=> 3-Oxooctanoyl-[acp] + NADPH + H+ (R04536, EC 1.1.1.100). Catalysed by 3-oxoacyl-[acyl-carrier protein] reductase: SR187_2780, SR187_8080.
Step 11: (3R)-3-Hydroxyoctanoyl-[acyl-carrier protein] => trans-Oct-2-enoyl-[acp]. (3R)-3-Hydroxyoctanoyl-[acyl-carrier protein] <=> trans-Oct-2-enoyl-[acp] + H2O (R04537, EC 4.2.1.59). Catalysed by 3-hydroxyacyl-[acyl-carrier-protein] dehydratase: fabZ.
Step 12: trans-Oct-2-enoyl-[acp] => Octanoyl-[acp]. Octanoyl-[acp] + NAD+ <=> trans-Oct-2-enoyl-[acp] + NADH + H+ (R04958, EC 1.3.1.9). Catalysed by enoyl-[acyl-carrier protein] reductase II: fabK.
Step 13: Octanoyl-[acp] + Malonyl-[acyl-carrier protein] => 3-Oxodecanoyl-[acp]. Octanoyl-[acp] + Malonyl-[acyl-carrier protein] <=> 3-Oxodecanoyl-[acp] + CO2 + Acyl-carrier protein (R04960, EC 2.3.1.179). Catalysed by 3-oxoacyl-[acyl-carrier-protein] synthase II: SR187_8075.
Step 14: 3-Oxodecanoyl-[acp] => (3R)-3-Hydroxydecanoyl-[acyl-carrier protein]. (3R)-3-Hydroxydecanoyl-[acyl-carrier protein] + NADP+ <=> 3-Oxodecanoyl-[acp] + NADPH (R04534, EC 1.1.1.100). Catalysed by 3-oxoacyl-[acyl-carrier protein] reductase: SR187_2780, SR187_8080.
Step 15: (3R)-3-Hydroxydecanoyl-[acyl-carrier protein] => trans-Dec-2-enoyl-[acp]. (3R)-3-Hydroxydecanoyl-[acyl-carrier protein] <=> trans-Dec-2-enoyl-[acp] + H2O (R04535, EC 4.2.1.59). Catalysed by 3-hydroxyacyl-[acyl-carrier-protein] dehydratase: fabZ.
Step 16: trans-Dec-2-enoyl-[acp] => Decanoyl-[acp]. Decanoyl-[acp] + NAD+ <=> trans-Dec-2-enoyl-[acp] + NADH + H+ (R04961, EC 1.3.1.9). Catalysed by enoyl-[acyl-carrier protein] reductase II: fabK.
Step 17: Decanoyl-[acp] + Malonyl-[acyl-carrier protein] => 3-Oxododecanoyl-[acp]. Decanoyl-[acp] + Malonyl-[acyl-carrier protein] <=> 3-Oxododecanoyl-[acp] + CO2 + Acyl-carrier protein (R04963, EC 2.3.1.179). Catalysed by 3-oxoacyl-[acyl-carrier-protein] synthase II: SR187_8075.
Step 18: 3-Oxododecanoyl-[acp] => (3R)-3-Hydroxydodecanoyl-[acyl-carrier protein]. (3R)-3-Hydroxydodecanoyl-[acyl-carrier protein] + NADP+ <=> 3-Oxododecanoyl-[acp] + NADPH + H+ (R04964, EC 1.1.1.100). Catalysed by 3-oxoacyl-[acyl-carrier protein] reductase: SR187_2780, SR187_8080.
Step 19: (3R)-3-Hydroxydodecanoyl-[acyl-carrier protein] => trans-Dodec-2-enoyl-[acp]. (3R)-3-Hydroxydodecanoyl-[acyl-carrier protein] <=> trans-Dodec-2-enoyl-[acp] + H2O (R04965, EC 4.2.1.59). Catalysed by 3-hydroxyacyl-[acyl-carrier-protein] dehydratase: fabZ.
Step 20: trans-Dodec-2-enoyl-[acp] => Dodecanoyl-[acyl-carrier protein]. Dodecanoyl-[acyl-carrier protein] + NAD+ <=> trans-Dodec-2-enoyl-[acp] + NADH + H+ (R04724, EC 1.3.1.9). Catalysed by enoyl-[acyl-carrier protein] reductase II: fabK.
Step 21: Dodecanoyl-[acyl-carrier protein] + Malonyl-[acyl-carrier protein] => 3-Oxotetradecanoyl-[acp]. Dodecanoyl-[acyl-carrier protein] + Malonyl-[acyl-carrier protein] <=> 3-Oxotetradecanoyl-[acp] + CO2 + Acyl-carrier protein (R04726, EC 2.3.1.179). Catalysed by 3-oxoacyl-[acyl-carrier-protein] synthase II: SR187_8075.
Step 22: 3-Oxotetradecanoyl-[acp] => (3R)-3-Hydroxytetradecanoyl-[acyl-carrier protein]. (3R)-3-Hydroxytetradecanoyl-[acyl-carrier protein] + NADP+ <=> 3-Oxotetradecanoyl-[acp] + NADPH + H+ (R04566, EC 1.1.1.100). Catalysed by 3-oxoacyl-[acyl-carrier protein] reductase: SR187_2780, SR187_8080.
Step 23: (3R)-3-Hydroxytetradecanoyl-[acyl-carrier protein] => trans-Tetradec-2-enoyl-[acp]. (3R)-3-Hydroxytetradecanoyl-[acyl-carrier protein] <=> trans-Tetradec-2-enoyl-[acp] + H2O (R04568, EC 4.2.1.59). Catalysed by 3-hydroxyacyl-[acyl-carrier-protein] dehydratase: fabZ.
Step 24: trans-Tetradec-2-enoyl-[acp] => Tetradecanoyl-[acp]. Tetradecanoyl-[acp] + NAD+ <=> trans-Tetradec-2-enoyl-[acp] + NADH + H+ (R04966, EC 1.3.1.9). Catalysed by enoyl-[acyl-carrier protein] reductase II: fabK.
Step 25: Tetradecanoyl-[acp] + Malonyl-[acyl-carrier protein] => 3-Oxohexadecanoyl-[acp]. Tetradecanoyl-[acp] + Malonyl-[acyl-carrier protein] <=> 3-Oxohexadecanoyl-[acp] + CO2 + Acyl-carrier protein (R04968, EC 2.3.1.179). Catalysed by 3-oxoacyl-[acyl-carrier-protein] synthase II: SR187_8075.
Step 26: 3-Oxohexadecanoyl-[acp] => (3R)-3-Hydroxypalmitoyl-[acyl-carrier protein]. (3R)-3-Hydroxypalmitoyl-[acyl-carrier protein] + NADP+ <=> 3-Oxohexadecanoyl-[acp] + NADPH + H+ (R04543, EC 1.1.1.100). Catalysed by 3-oxoacyl-[acyl-carrier protein] reductase: SR187_2780, SR187_8080.
Step 27: (3R)-3-Hydroxypalmitoyl-[acyl-carrier protein] => trans-Hexadec-2-enoyl-[acp]. (3R)-3-Hydroxypalmitoyl-[acyl-carrier protein] <=> trans-Hexadec-2-enoyl-[acp] + H2O (R04544, EC 4.2.1.59). Catalysed by 3-hydroxyacyl-[acyl-carrier-protein] dehydratase: fabZ.
Step 28: trans-Hexadec-2-enoyl-[acp] => Hexadecanoyl-[acp]. Hexadecanoyl-[acp] + NAD+ <=> trans-Hexadec-2-enoyl-[acp] + NADH + H+ (R04969, EC 1.3.1.9). Catalysed by enoyl-[acyl-carrier protein] reductase II: fabK.

Reaction sequence 2 (genes listed for only part of it)
Step 1: Acetyl-CoA => Malonyl-CoA. ATP + Acetyl-CoA + HCO3- <=> ADP + Orthophosphate + Malonyl-CoA (R00742, EC 6.4.1.2). Catalysed by acetyl-CoA carboxylase, biotin carboxylase subunit: SR187_8060; acetyl-CoA carboxylase carboxyl transferase subunit alpha: SR187_8050; acetyl-CoA carboxylase carboxyl transferase subunit beta: SR187_8055; acetyl-CoA carboxylase biotin carboxyl carrier protein: SR187_8070.
Step 2: Malonyl-CoA => Malonyl-[acyl-carrier protein]. Malonyl-CoA + Acyl-carrier protein <=> CoA + Malonyl-[acyl-carrier protein] (R01626, EC 2.3.1.39). Catalysed by [acyl-carrier-protein] S-malonyltransferase: SR187_8085.
Step 3: From the substrate of step 1: Acetyl-CoA => Acetyl-[acyl-carrier protein]. Reaction R01624. No gene is listed for this step.
Step 4: Acetyl-[acyl-carrier protein] + Malonyl-[acyl-carrier protein] => Acetoacetyl-[acp]. Reaction R04355 (SR187_8075), as in step 1 of reaction sequence 1.
- Alternative to steps 3-4: Acetyl-CoA + Malonyl-[acyl-carrier protein] => Acetoacetyl-[acp]. Acetyl-CoA + Malonyl-[acyl-carrier protein] <=> Acetoacetyl-[acp] + CoA + CO2 (R10707, EC 2.3.1.180). Catalysed by 3-oxoacyl-[acyl-carrier-protein] synthase III: SR187_8100.

Further reactions
- 3-Oxohexanoyl-CoA <=> Butanoyl-CoA + Acetyl-CoA. Acetyl-CoA + Butanoyl-CoA <=> CoA + 3-Oxohexanoyl-CoA (R01177, EC 2.3.1.9). Catalysed by acetyl-CoA C-acetyltransferase: SR187_2505.
- Acetoacetyl-CoA <=> Acetyl-CoA. 2 Acetyl-CoA <=> CoA + Acetoacetyl-CoA (R00238, EC 2.3.1.9). Catalysed by acetyl-CoA C-acetyltransferase: SR187_2505.
- Hexadecanoyl-[acp] => 3-Oxostearoyl-[acp]. Hexadecanoyl-[acp] + Malonyl-[acyl-carrier protein] <=> 3-Oxostearoyl-[acp] + Acyl-carrier protein + CO2 (R07762, EC 2.3.1.179). Catalysed by 3-oxoacyl-[acyl-carrier-protein] synthase II: SR187_8075.
- 3-Oxostearoyl-[acp] => (3R)-3-Hydroxyoctadecanoyl-[acyl-carrier protein]. 3-Oxostearoyl-[acp] + NADPH + H+ <=> (3R)-3-Hydroxyoctadecanoyl-[acyl-carrier protein] + NADP+ (R07763, EC 1.1.1.100). Catalysed by 3-oxoacyl-[acyl-carrier protein] reductase: SR187_2780, SR187_8080.
- (3R)-3-Hydroxyoctadecanoyl-[acyl-carrier protein] => (2E)-Octadecenoyl-[acp]. (3R)-3-Hydroxyoctadecanoyl-[acyl-carrier protein] <=> (2E)-Octadecenoyl-[acp] + H2O (R07764, EC 2.3.1.-, 4.2.1.-). Catalysed by 3-hydroxyacyl-[acyl-carrier-protein] dehydratase: fabZ.
- (2E)-Octadecenoyl-[acp] => Octadecanoyl-[acyl-carrier protein]. (2E)-Octadecenoyl-[acp] + NADH + H+ <=> Octadecanoyl-[acyl-carrier protein] + NAD+ (R07765, EC 1.3.1.9). Catalysed by enoyl-[acyl-carrier protein] reductase II: fabK.

Name of this pathway: Fatty acid metabolism - Streptococcus ruminantium
KEGG pathway srq01212
Class: Pathway map

Modules complete in this genome
- Fatty acid biosynthesis, initiation (M00082)
- Fatty acid biosynthesis, elongation (M00083)
